One subsystem of 654.213 (emmamglass/ProbioticsAndWomensHealth), a genome-scale metabolic model of Aeromonas veronii: 5 reactions and 6 genes.
The model file names no subsystems; reactions are grouped by the subsystem or pathway that their identifiers have in BiGG, VMH, KEGG or MetaCyc, so a group may be only a fragment of its pathway.
The model names genes by KEGG entries, such as avr:B565_0798. These are probably homologs, not this organism's own genes.

- 3-Sulfinoalanine + H+ => Hypotaurine + CO2 in the cytosol. 3-Sulfino-L-alanine carboxy-lyase (EC 4.1.1.15, 4.1.1.29), encoded by avr:B565_0798.
- L-Cysteate + H+ => Taurine + CO2 in the cytosol. 3-Sulfo-L-Alanine Carboxy-Lyase (Taurine-Forming) (EC 4.1.1.-, 4.1.1.15, 4.1.1.29), encoded by avr:B565_0798.
- (5-L-Glutamyl)-peptide + Taurine <=> 5-Glutamyl-taurine + Peptide in the cytosol. (5-L-Glutamyl)-Peptide:Taurine 5-Glutamyltransferase (EC 2.3.2.2), encoded by avo:AMS64_17105.
- Phosphate + Acetyl-CoA <=> CoA + Acetylphosphate in the cytosol. Acetyl-Coa:Phosphate Acetyltransferase (EC 2.3.1.8), encoded by avr:B565_3348.
- ATP + Acetate <=> ADP + Acetylphosphate in the cytosol. Acetate Kinase (Ec:2.7.2.1) (EC 2.7.2.15), encoded by avr:B565_3347 or achr:C2U31_11105 or avr:B565_0712.

Subsystem: Taurine and hypotaurine metabolism